Stickland Reaction in an organism or community that the file does not name
Subsystem of SRR9275181.asm1 (Gibbons-Lab/2021_microbiome_course_data), a genome-scale metabolic model of an organism or community that the file does not name. It holds 3 reactions and 2 genes.
The model file names no subsystems; reactions are grouped by the subsystem or pathway that their identifiers have in BiGG, VMH, KEGG or MetaCyc, so a group may be only a fragment of its pathway.

reaction | equation | compartment | EC | gene rule | PMID
Branched-chain-amino-acid transaminase | (S)-3-Methyl-2-oxopentanoate + L-Glutamate <-> 2-Oxoglutarate + L-Isoleucine | cytosol | - | k141_1435_127 | -
OIVD2E | (S)-3-Methyl-2-oxopentanoate + CoA + 4 H+ + NAD+ -> CO2 + 2-methylbutanoyl-CoA + NADH | cytosol | - | - | -
VOR2bE | 3-Methyl-2-oxobutanoate + CoA + Oxidized ferredoxin -> CO2 + Reduced ferredoxin + H+ + Isobutyryl-CoA | cytosol | - | k141_377_98 | -